Glycolysis/gluconeogenesis in Clostridium botulinum B1 str Okra
Subsystem of AGORA2 Clostridium botulinum B1 str Okra, a genome-scale metabolic model of Clostridium botulinum B1 str Okra, version 2.01. It holds 34 reactions and 47 genes.

1. 6-phospho-beta-glucosidase, EC 3.2.1.86
   H2O + Salicin 6-phosphate → 2-(Hydroxymethyl)phenol + D-Glucose 6-phosphate  (cytosol)
   Genes: WP_003399326.1 or CLD_RS14385 or WP_004452002.1 or CLD_RS06270 or WP_003403154.1 or CLD_RS04660 or CLD_RS17115 or WP_003405498.1

2. alpha-D-Glucose 6-phosphate ketol-isomerase, EC 5.3.1.9
   D-Glucose 6-phosphate ⇌ beta-D-glucose 6-phosphate  (cytosol)
   Genes: CLD_RS16705 or WP_003400666.1

3. beta-D-Glucose 6-phosphate ketol-isomerase, EC 5.3.1.9
   beta-D-glucose 6-phosphate ⇌ D-Fructose 6-phosphate  (cytosol)
   Genes: CLD_RS16705 or WP_003400666.1

4. Phosphofructokinase, EC 2.7.1.11
   ATP + D-Fructose 6-phosphate → ADP + D-Fructose 1,6-bisphosphate + H+  (cytosol)
   Genes: 498213.7.3488_22.peg

5. Fructose-Bisphosphate Aldolase, EC 4.1.2.13
   D-Fructose 1,6-bisphosphate ⇌ Dihydroxyacetone phosphate + Glyceraldehyde 3-phosphate  (cytosol)
   Genes: 498213.7.351_5.peg

6. Triose-Phosphate Isomerase, EC 5.3.1.1
   Dihydroxyacetone phosphate ⇌ Glyceraldehyde 3-phosphate  (cytosol)
   Genes: 498213.7.389_45.peg

7. glyceraldehyde-3-phosphate dehydrogenase (NADP+) irreversible
   Glyceraldehyde 3-phosphate + H2O + NADP+ → 3-Phospho-D-glycerate + 2 H+ + NADPH  (cytosol)
   Genes: CLD_RS06530 or CLD_RS11605

8. Phosphoglycerate Kinase, EC 2.7.2.3
   3-Phospho-D-glycerate + ATP ⇌ 3-Phospho-D-glyceroyl phosphate + ADP  (cytosol)
   Genes: 498213.7.388_30.peg

9. Glyceraldehyde-3-Phosphate Dehydrogenase, EC 1.2.1.12, 1.2.1.59
   Glyceraldehyde 3-phosphate + NAD+ + phosphate ⇌ 3-Phospho-D-glyceroyl phosphate + H+ + NADH  (cytosol)
   Genes: 498213.7.1248_11.peg

10. D-Glyceraldehyde-3-phosphate:NADP+ oxidoreductase(phosphorylating), EC 1.2.1.13, 1.2.1.59
   Glyceraldehyde 3-phosphate + NADP+ + phosphate ⇌ 3-Phospho-D-glyceroyl phosphate + H+ + NADPH  (cytosol)
   Genes: 498213.7.1395_12.peg or 498213.7.2401_12.peg

11. Phosphoglycerate Mutase, EC 5.4.2.1, 5.4.2.11, 5.4.2.12
   D-Glycerate 2-phosphate ⇌ 3-Phospho-D-glycerate  (cytosol)
   Genes: 498213.7.390_34.peg

12. Fructose-Bisphosphatase, EC 3.1.3.11
   D-Fructose 1,6-bisphosphate + H2O → D-Fructose 6-phosphate + phosphate  (cytosol)
   Genes: 498213.7.2710_10.peg or 498213.7.695_9.peg

13. Glucose-6-Phosphate Isomerase, EC 5.3.1.9
   D-Glucose 6-phosphate ⇌ D-Fructose 6-phosphate  (cytosol)
   Genes: 498213.7.3383_27.peg

14. Phosphoglucomutase, EC 5.4.2.2, 5.4.2.5, 5.4.2.8
   D-Glucose 1-phosphate ⇌ D-Glucose 6-phosphate  (cytosol)
   Genes: WP_003403335.1 or WP_015957806.1 or CLD_RS15805

15. Salicin 6 phosphate glucohydrolase, EC 3.2.1.86
   H2O + Salicin 6-phosphate → 2-(Hydroxymethyl)phenol + beta-D-glucose 6-phosphate  (cytosol)
   Genes: (WP_003403154.1 or CLD_RS04660 or WP_003405498.1 or CLD_RS17115 or CLD_RS14385 or WP_003399326.1 or WP_004452002.1 or CLD_RS06270) or (WP_004452002.1 or WP_003399326.1 or CLD_RS14385 or CLD_RS06270 or WP_003403154.1 or WP_003405498.1 or CLD_RS04660 or CLD_RS17115)

16. Arbutin 6-phosphate glucohydrolase, EC 3.2.1.86
   Arbutin 6-phosphate + H2O → D-Glucose 6-phosphate + Hydroquinone  (cytosol)
   Genes: CLD_RS14385 or WP_003399326.1 or WP_004452002.1 or CLD_RS06270 or WP_003403154.1 or CLD_RS04660 or WP_003405498.1 or CLD_RS17115

17. Arbutin 6-phosphate glucohydrolase, EC 3.2.1.86
   Arbutin 6-phosphate + H2O → beta-D-glucose 6-phosphate + Hydroquinone  (cytosol)
   Genes: (WP_004452002.1 or CLD_RS14385 or WP_003399326.1 or CLD_RS06270 or WP_003403154.1 or WP_003405498.1 or CLD_RS04660 or CLD_RS17115) or (CLD_RS06270 or WP_003399326.1 or CLD_RS14385 or WP_004452002.1 or WP_003405498.1 or CLD_RS04660 or CLD_RS17115 or WP_003403154.1)

18. alcohol dehydrogenase (ethanol), EC 1.1.1.1, 1.1.1.71
   Ethanol + NAD+ ⇌ Acetaldehyde + H+ + NADH  (cytosol)
   Genes: (CLD_RS02045 or WP_003404821.1 or WP_015958148.1) or (WP_015958148.1 or WP_003404821.1 or CLD_RS02045)

19. Aldehyde Dehydrogenase (Acetaldehyde, NAD), EC 1.2.1.3, 1.2.1.5
   Acetaldehyde + H2O + NAD+ → Acetate + 2 H+ + NADH  (cytosol)
   Genes: CLD_RS05805 or WP_012340075.1

20. Acetyl Coenzyme A Synthetase, EC 6.2.1.1
   Acetate + ATP + CoA → Acetyl-CoA + AMP + Diphosphate  (cytosol)

21. pyruvate dehydrogenase (dihydrolipoamide) reversible, EC 2.3.1.12
   S-Acetyldihydrolipoamide + CoA ⇌ Acetyl-CoA + dihydrolipoamide  (cytosol)
   Genes: CLD_RS08480

22. pyruvate dehydrogenase (dihydrolipoamide dehydrogenase), EC 1.8.1.4
   dihydrolipoamide + NAD+ → H+ + lipoamide + NADH  (cytosol)
   Genes: CLD_RS03785 or CLD_RS08485

23. 6-phospho-beta-glucosidase, EC 3.2.1.86
   6-Phospho-beta-D-glucosyl-(1,4)-D-glucose + H2O → D-Glucose 6-phosphate + D-glucose  (cytosol)
   Genes: (WP_003403154.1 or WP_003405498.1 or CLD_RS04660 or CLD_RS17115 or WP_004452002.1 or CLD_RS14385 or WP_003399326.1 or CLD_RS06270) or (CLD_RS06270 or WP_004452002.1 or CLD_RS14385 or WP_003399326.1 or CLD_RS04660 or WP_003405498.1 or CLD_RS17115 or WP_003403154.1)

24. Hexokinase (D-Glucose:ATP), EC 2.7.1.1, 2.7.1.2
   ATP + D-glucose → ADP + D-Glucose 6-phosphate + H+  (cytosol)
   Genes: WP_003400874.1

25. Enolase, EC 4.2.1.11
   D-Glycerate 2-phosphate ⇌ H2O + Phosphoenolpyruvate  (cytosol)
   Genes: 498213.7.391_3.peg

26. Pyruvate Kinase, EC 2.7.1.40
   ADP + H+ + Phosphoenolpyruvate → ATP + Pyruvate  (cytosol)
   Genes: 498213.7.3487_36.peg

27. L-Lactate Dehydrogenase, EC 1.1.1.27
   L-lactate + NAD+ ⇌ H+ + NADH + Pyruvate  (cytosol)
   Genes: (WP_015957844.1 or CLD_RS07900) or (CLD_RS07900 or WP_015957844.1)

28. Pyruvate,phosphate dikinase., EC 2.7.9.1
   ATP + phosphate + Pyruvate → AMP + H+ + Phosphoenolpyruvate + Diphosphate  (cytosol)
   Genes: CLD_RS14915 or WP_015957948.1

29. phosphoenolpyruvate synthase, EC 2.7.9.2
   ATP + H2O + Pyruvate → AMP + 2 H+ + Phosphoenolpyruvate + phosphate  (cytosol)
   Genes: WP_003403951.1

30. fructose-1-phosphate kinase, EC 2.7.1.56
   ATP + D-Fructose 1-phosphate → ADP + D-Fructose 1,6-bisphosphate + H+  (cytosol)
   Genes: (WP_003405414.1 or WP_003403901.1 or CLD_RS08700) and unknown gene

31. fructose-1-phosphatase
   D-Fructose 1-phosphate + H2O → D-Fructose + phosphate  (cytosol)
   Genes: WP_015958152.1

32. ATPD-glucose 6-phosphotransferase, EC 2.7.1.1
   ATP + beta D-glucose → ADP + beta-D-glucose 6-phosphate + H+  (cytosol)
   Genes: WP_003400874.1

33. Phosphofructokinase, EC 2.7.1.11
   ATP + D-Tagatose 6-phosphate → ADP + H+ + D-Tagatose 1,6-biphosphate  (cytosol)
   Genes: ((WP_003405414.1 or WP_003403901.1 or CLD_RS08700) and unknown gene) or CLD_RS17235

34. D-Glyceraldehyde:NAD+ Oxidoreductase Ec:1.2.1.3
   D-Glyceraldehyde + H2O + NAD+ ⇌ D-glycerate + 2 H+ + NADH  (cytosol)
   Genes: CLD_RS05805 or WP_012340075.1

Genes: WP_003399326.1, CLD_RS14385, WP_004452002.1, CLD_RS06270, WP_003403154.1, CLD_RS04660, CLD_RS17115, WP_003405498.1, CLD_RS02045, WP_003404821.1, WP_015958148.1, CLD_RS05805, WP_012340075.1, CLD_RS06530, CLD_RS11605, 498213.7.391_3.peg, 498213.7.351_5.peg, 498213.7.2710_10.peg, 498213.7.695_9.peg, WP_003405414.1, WP_003403901.1, CLD_RS08700, WP_015958152.1, CLD_RS16705, WP_003400666.1, 498213.7.1248_11.peg, 498213.7.1395_12.peg, 498213.7.2401_12.peg, WP_003400874.1, WP_015957844.1, CLD_RS07900, CLD_RS08480, CLD_RS03785, CLD_RS08485, 498213.7.3488_22.peg, CLD_RS17235, 498213.7.3383_27.peg, 498213.7.388_30.peg, 498213.7.390_34.peg, WP_003403335.1, WP_015957806.1, CLD_RS15805, CLD_RS14915, WP_015957948.1, WP_003403951.1, 498213.7.3487_36.peg, 498213.7.389_45.peg